One subsystem of AGORA2 Staphylococcus aureus subsp aureus H29, a genome-scale metabolic model of Staphylococcus aureus subsp aureus H29, version 2.01: 67 reactions and 30 genes.

1. 2,3-Cyclic UMP 3-nucleotidohydrolase, EC 3.1.4.16
   2,3-cyclic UMP(1-) + H2O -> 3-UMP(2-) + H+  (cytosol)
   Genes: D835_RS0112090 or D835_RS0100255
   MetaNetX MNXR34

2. 2,3-Cyclic CMP 3-nucleotidohydrolase, EC 3.1.4.16
   2,3-Cyclic CMP + H2O -> 3-cmp + H+  (cytosol)
   Genes: D835_RS0112090 or D835_RS0100255
   MetaNetX MNXR35

3. 2,3-Cyclic AMP 3-nucleotidohydrolase, EC 3.1.4.16
   2,3-Cyclic AMP + H2O -> 3-AMP(2-) + H+  (cytosol)
   Genes: D835_RS0100255 or D835_RS0112090
   MetaNetX MNXR36

4. 2,3-Cyclic GMP 3-nucleotidohydrolase, EC 3.1.4.16
   2,3-Cyclic GMP + H2O -> 3-GMP + H+  (cytosol)
   Genes: D835_RS0112090 or D835_RS0100255
   MetaNetX MNXR37

5. Adenylate Kinase, EC 2.7.4.3
   AMP + ATP <-> 2 ADP  (cytosol)
   Genes: 1258575.3.1219_17.peg
   Rhea 12976; KEGG R00127; MetaNetX MNXR95450

6. adenylate kinase (Inorganic triphosphate), EC 2.7.4.3
   AMP + triphosphate(5-) <-> ADP + Diphosphate  (cytosol)
   Genes: D835_RS0106755
   MetaNetX MNXR480

7. Adentylate Kinase (GTP), EC 2.7.4.10, 2.7.4.4
   AMP + GTP <-> ADP + GDP  (cytosol)
   Genes: 1258575.3.1219_17.peg
   MetaNetX MNXR95452

8. Adenylate Cyclase, EC 4.6.1.1
   ATP -> 3,5-cyclic AMP(1-) + Diphosphate  (cytosol)
   Genes: D835_RS0115075 or D835_RS0115075
   Rhea 15392; KEGG R00089; MetaNetX MNXR95444

9. ADPribose Diphosphatase, EC 3.6.1.13
   ADPribose + H2O -> AMP + 2 H+ + alpha-D-Ribose 5-phosphate  (cytosol)
   Genes: D835_RS0114510
   MetaNetX MNXR95480

10. 3, 5-Bisphosphate Nucleotidase, EC 3.1.3.7, 3.1.3.97
   H2O + adenosine 3,5-bismonophosphate(4-) -> AMP + phosphate  (cytosol)
   Rhea 10043; KEGG R00188; MetaNetX MNXR96321

11. ATPcytidine 5-Phosphotransferase, EC 2.7.1.213, 2.7.1.48
   ATP + Cytidine -> ADP + CMP + H+  (cytosol)
   Genes: D835_RS0113925
   Rhea 24677; KEGG R00513; MetaNetX MNXR97041

12. cytidine kinase (GTP), EC 2.7.1.213, 2.7.1.48
   Cytidine + GTP -> CMP + GDP + H+  (cytosol)
   Genes: D835_RS0113925
   Rhea 28165; KEGG R00517; MetaNetX MNXR97042

13. Cytidylate Kinase (CMP), EC 2.7.4.14, 2.7.4.25
   ATP + CMP <-> ADP + CDP  (cytosol)
   Genes: D835_RS0114630
   Rhea 11603; KEGG R00512; MetaNetX MNXR97047

14. adenylate kinase (CTP)
   AMP + CTP <-> ADP + CDP  (cytosol)
   Genes: 1258575.3.1219_17.peg

15. Nucleoside-Diphosphate Kinase (ATP:CDP), EC 2.7.4.6
   ATP + CDP <-> ADP + CTP  (cytosol)
   Genes: D835_RS0114690
   Rhea 25240; KEGG R00570; MetaNetX MNXR101936

16. ribonucleoside-triphosphate reductase (CTP), EC 1.17.4.2
   CTP + Reduced thioredoxin -> dCTP + H2O + Oxidized thioredoxin  (cytosol)
   Genes: D835_RS0107085
   KEGG R02022; MetaNetX MNXR104076

17. adenylate kinase (dCTP)
   AMP + dCTP <-> ADP + dCDP  (cytosol)
   Genes: 1258575.3.1219_17.peg

18. Cytidylate Kinase (dCMP), EC 2.7.4.13, 2.7.4.14, 2.7.4.25
   ATP + dCMP <-> ADP + dCDP  (cytosol)
   Genes: D835_RS0114630
   Rhea 25097; KEGG R01665; MetaNetX MNXR97053

19. Nucleoside-Diphosphate Kinase (ATP:dCDP), EC 2.7.4.6
   ATP + dCDP <-> ADP + dCTP  (cytosol)
   Genes: D835_RS0114690
   Rhea 27681; KEGG R02326; MetaNetX MNXR101939

20. Ribonucleoside-Diphosphate Reductase (CDP), EC 1.17.4.1
   CDP + Reduced thioredoxin -> dCDP + H2O + Oxidized thioredoxin  (cytosol)
   Genes: D835_RS0103550 and D835_RS0103555 and D835_RS0103560
   KEGG R02024; MetaNetX MNXR104064

21. Deoxyuridine Kinase (ATP:Deoxyuridine), EC 2.7.1.145, 2.7.1.21
   ATP + Deoxyuridine -> ADP + dUMP + H+  (cytosol)
   Genes: D835_RS0102165
   Rhea 28209; KEGG R02099; MetaNetX MNXR97817

22. Thymidylate Synthase, EC 2.1.1.45
   dUMP + 5,10-Methylenetetrahydrofolate -> 7,8-Dihydrofolate + dTMP  (cytosol)
   Genes: 1258575.3.2236_20.peg
   KEGG R02101; MetaNetX MNXR104889

23. DTMP Kinase, EC 2.7.4.12, 2.7.4.13, 2.7.4.9
   ATP + dTMP -> ADP + dTDP  (cytosol)
   Genes: D835_RS0101765
   Rhea 13520; KEGG R02094; MetaNetX MNXR97804

24. adenylate kinase (dTTP)
   AMP + dTTP <-> ADP + dTDP  (cytosol)
   Genes: 1258575.3.1219_17.peg

25. Nucleoside-Diphosphate Kinase (ATP:dTDP), EC 2.7.4.6
   ATP + dTDP <-> ADP + dTTP  (cytosol)
   Genes: D835_RS0114690
   Rhea 27685; KEGG R02093; MetaNetX MNXR101937

26. Deoxyuridine Phosphorylase, EC 2.4.2.1, 2.4.2.2, 2.4.2.3, 2.4.2.4
   Deoxyuridine + phosphate <-> 2-Deoxy-D-ribose 1-phosphate + uracil  (cytosol)
   Genes: (D835_RS0113675 or D835_RS0109790) or D835_RS0102075
   Rhea 22827; KEGG R02484; MetaNetX MNXR97818

27. Inosine hydrolase, EC 3.2.2.8
   H2O + Inosine -> Hypoxanthine + D-ribose  (cytosol)
   Genes: D835_RS0100630
   MetaNetX MNXR69281

28. Nucleoside-Diphosphate Kinase (ATP:GDP), EC 2.7.4.6
   ATP + GDP <-> ADP + GTP  (cytosol)
   Genes: D835_RS0114690
   Rhea 27689; KEGG R00330; MetaNetX MNXR96119

29. Nucleoside-Diphosphate Kinase (ATP:UDP), EC 2.7.4.6
   ATP + UDP <-> ADP + UTP  (cytosol)
   Genes: 1258575.3.2611_16.peg
   Rhea 25101; KEGG R00156; MetaNetX MNXR101935

30. CTP Synthase (NH3), EC 6.3.4.2
   ATP + Ammonium + UTP -> ADP + CTP + 2 H+ + phosphate  (cytosol)
   Genes: D835_RS0102125
   Rhea 16600; KEGG R00571; MetaNetX MNXR96944

31. UTPcytidine 5-phosphotransferase, EC 2.7.1.48
   Cytidine + UTP -> CMP + H+ + UDP  (cytosol)
   Genes: D835_RS0113925
   MetaNetX MNXR73672

32. ribonucleoside-triphosphate reductase (UTP), EC 1.17.4.2
   Reduced thioredoxin + UTP -> dUTP + H2O + Oxidized thioredoxin  (cytosol)
   Genes: D835_RS0107085
   KEGG R02023; MetaNetX MNXR104079

33. adenylate kinase (dUTP)
   AMP + dUTP <-> ADP + dUDP  (cytosol)
   Genes: 1258575.3.1219_17.peg

34. Nucleoside-Diphosphate Kinase (ATP:dUDP), EC 2.7.4.6
   ATP + dUDP <-> ADP + dUTP  (cytosol)
   Genes: D835_RS0114690
   Rhea 28585; KEGG R02331; MetaNetX MNXR101938

35. Uridine triphosphate:AMP phosphotransferase, EC 2.7.4.10
   AMP + UTP <-> ADP + UDP  (cytosol)
   Genes: 1258575.3.1219_17.peg
   MetaNetX MNXR73615

36. 5-Nucleotidase (AMP), EC 3.1.3.5
   AMP + H2O -> Adenosine + phosphate  (cytosol)
   Genes: D835_RS0103000
   Rhea 29378; KEGG R00183; MetaNetX MNXR102037

37. Purine-Nucleoside Phosphorylase (Adenosine), EC 2.4.2.1
   Adenosine + phosphate <-> Adenine + alpha-D-Ribose 1-phosphate  (cytosol)
   Genes: D835_RS0113675 or D835_RS0109790
   Rhea 27645; KEGG R01561; MetaNetX MNXR103343

38. Purine-Nucleoside Phosphorylase (Xanthosine), EC 2.4.2.-, 2.4.2.1
   phosphate + xanthosine <-> alpha-D-Ribose 1-phosphate + Xanthine  (cytosol)
   Genes: D835_RS0109790 or D835_RS0113675
   Rhea 27641; KEGG R02297; MetaNetX MNXR103349

39. Ribonucleoside-Diphosphate Reductase (ADP), EC 1.17.4.1
   ADP + Reduced thioredoxin -> dADP + H2O + Oxidized thioredoxin  (cytosol)
   Genes: D835_RS0103555 and D835_RS0103560 and D835_RS0103550
   KEGG R02017; MetaNetX MNXR104060

40. adenylate kinase (dATP)
   AMP + dATP <-> ADP + dADP  (cytosol)
   Genes: 1258575.3.1219_17.peg

41. guanylate kinase (GMPdATP), EC 2.7.4.8
   dATP + GMP <-> dADP + GDP  (cytosol)
   Genes: D835_RS0104410
   MetaNetX MNXR69139

42. Nucleoside-Diphosphate Kinase (ATP:dADP), EC 2.7.4.6
   ATP + dADP <-> ADP + dATP  (cytosol)
   Genes: D835_RS0114690
   Rhea 27677; KEGG R01137; MetaNetX MNXR101940

43. ATP:AMP Phosphotransferase Ec:2.7.4.11
   ATP + dAMP(2-) <-> ADP + dADP  (cytosol)
   Genes: D835_RS0106755
   MetaNetX MNXR68634

44. Ribonucleoside-Diphosphate Reductase (GDP), EC 1.17.4.1
   GDP + Reduced thioredoxin -> dGDP + H2O + Oxidized thioredoxin  (cytosol)
   Genes: D835_RS0103550 and D835_RS0103555 and D835_RS0103560
   KEGG R02019; MetaNetX MNXR104062

45. adenylate kinase (dGTP)
   AMP + dGTP <-> ADP + dGDP  (cytosol)
   Genes: 1258575.3.1219_17.peg

46. Deoxyguanylate Kinase (dGMP:ATP), EC 2.7.4.12, 2.7.4.13, 2.7.4.8
   ATP + dGMP <-> ADP + dGDP  (cytosol)
   Genes: D835_RS0104410
   Rhea 12700; KEGG R02090; MetaNetX MNXR97320

47. Nucleoside-Diphosphate Kinase (ATP:dGDP), EC 2.7.4.6
   ATP + dGDP <-> ADP + dGTP  (cytosol)
   Genes: D835_RS0114690
   Rhea 27693; KEGG R01857; MetaNetX MNXR96118

48. Ribonucleoside-Diphosphate Reductase (UDP), EC 1.17.4.1
   Reduced thioredoxin + UDP -> dUDP + H2O + Oxidized thioredoxin  (cytosol)
   Genes: D835_RS0103550 and D835_RS0103560 and D835_RS0103555
   KEGG R02018; MetaNetX MNXR104066

49. ribonucleoside-triphosphate reductase (ATP), EC 1.17.4.2
   ATP + Reduced thioredoxin -> dATP + H2O + Oxidized thioredoxin  (cytosol)
   Genes: D835_RS0107085
   KEGG R02014; MetaNetX MNXR104070

50. ribonucleoside-triphosphate reductase (GTP), EC 1.17.4.2
   GTP + Reduced thioredoxin -> dGTP + H2O + Oxidized thioredoxin  (cytosol)
   Genes: D835_RS0107085
   KEGG R02020; MetaNetX MNXR104073

51. Thymidine Kinase (ATP:Thymidine), EC 2.7.1.145, 2.7.1.21
   ATP + Thymidine -> ADP + dTMP + H+  (cytosol)
   Genes: D835_RS0102165
   KEGG R01567; MetaNetX MNXR104885

52. uridylate kinase (UMP), EC 2.7.4.22
   ATP + UMP -> ADP + UDP  (cytosol)

53. Adenylosuccinate Synthase, EC 6.3.4.4
   L-aspartate + GTP + IMP -> N6-(1,2-Dicarboxyethyl)-AMP + GDP + 2 H+ + phosphate  (cytosol)
   Genes: 1258575.3.2027.peg
   Rhea 15756; KEGG R01135; MetaNetX MNXR95495

54. ITPcytidine 5-phosphotransferase, EC 2.7.4.14
   Cytidine + ITP(3-) -> CMP + H+ + IDP(3-)  (cytosol)
   Genes: D835_RS0114630
   MetaNetX MNXR73711

55. Nucleoside-Diphosphate Kinase (ATP:IDP), EC 2.7.4.6
   ATP + IDP(3-) <-> ADP + ITP(3-)  (cytosol)
   Genes: D835_RS0114690
   Rhea 30350; KEGG R00722; MetaNetX MNXR101941

56. Deoxyadenosine Kinase, EC 2.7.1.145, 2.7.1.74, 2.7.1.76
   ATP + 2-deoxyadenosine -> ADP + dAMP(2-) + H+  (cytosol)
   Genes: (D835_RS0113115 or D835_RS0113110) and (D835_RS0113115 or D835_RS0113110)
   Rhea 23455; KEGG R02089; MetaNetX MNXR97079

57. 5-Nucleotidase (dAMP), EC 3.1.3.5, 3.1.3.89
   dAMP(2-) + H2O -> 2-deoxyadenosine + phosphate  (cytosol)
   Genes: D835_RS0103000
   Rhea 29374; KEGG R02088; MetaNetX MNXR102036

58. Guanylate Kinase (GMP:ATP), EC 2.7.4.8
   ATP + GMP <-> ADP + GDP  (cytosol)
   Genes: D835_RS0104410
   Rhea 20783; KEGG R00332; MetaNetX MNXR100144

59. GMP Reductase, EC 1.7.1.7
   GMP + 2 H+ + NADPH -> IMP + NADP+ + Ammonium  (cytosol)
   Genes: 1258575.3.924.peg
   Rhea 17188; KEGG R01134; MetaNetX MNXR100382

60. IMP Dehydrogenase, EC 1.1.1.205
   H2O + IMP + NAD+ -> H+ + NADH + Xanthosine 5-phosphate  (cytosol)
   Genes: 1258575.3.1869_21.peg
   Rhea 11711; KEGG R01130; MetaNetX MNXR100830

61. GMP Synthase, EC 6.3.5.2
   ATP + L-glutamine + H2O + Xanthosine 5-phosphate -> AMP + L-glutamate + GMP + 2 H+ + Diphosphate  (cytosol)
   Genes: 1258575.3.1868_17.peg
   Rhea 11683; KEGG R01231; MetaNetX MNXR100384

62. 5-Nucleotidase (GMP), EC 3.1.3.5
   GMP + H2O -> Guanosine + phosphate  (cytosol)
   Genes: D835_RS0103000
   Rhea 27717; KEGG R01227; MetaNetX MNXR100381

63. Guanosine ribohydrolase, EC 3.2.2.1
   Guanosine + H2O -> Guanine + D-ribose  (cytosol)
   Genes: D835_RS0100630
   MetaNetX MNXR69180

64. 5-Nucleotidase (XMP), EC 3.1.3.5
   H2O + Xanthosine 5-phosphate -> phosphate + xanthosine  (cytosol)
   Genes: D835_RS0103000
   Rhea 28533; KEGG R02719; MetaNetX MNXR102029

65. Xanthosine hydrolase, EC 3.2.2.8
   H2O + xanthosine -> D-ribose + Xanthine  (cytosol)
   Genes: D835_RS0100630
   MetaNetX MNXR70077

66. 5-Nucleotidase (dGMP), EC 3.1.3.5, 3.1.3.89
   dGMP + H2O -> Deoxyguanosine + phosphate  (cytosol)
   Genes: D835_RS0103000
   Rhea 29382; KEGG R01968; MetaNetX MNXR102038

67. ATP:Deoxyguanosine 5-Phosphotransferase, EC 2.7.1.113
   ATP + Deoxyguanosine -> ADP + dGMP + H+  (cytosol)
   Genes: (D835_RS0113115 or D835_RS0113110) and (D835_RS0113115 or D835_RS0113110)
   MetaNetX MNXR1527

Genes: D835_RS0112090, D835_RS0100255, 1258575.3.1219_17.peg, D835_RS0106755, D835_RS0115075, D835_RS0114510, 1258575.3.2027.peg, D835_RS0102125, D835_RS0113925, D835_RS0114630, D835_RS0113115, D835_RS0113110, D835_RS0104410, D835_RS0101765, D835_RS0102165, D835_RS0113675, D835_RS0109790, D835_RS0102075, 1258575.3.924.peg, 1258575.3.1868_17.peg, D835_RS0100630, 1258575.3.1869_21.peg, D835_RS0114690, 1258575.3.2611_16.peg, D835_RS0103000, D835_RS0103555, D835_RS0103560, D835_RS0103550, D835_RS0107085, 1258575.3.2236_20.peg

Subsystem: Nucleotide interconversion